One subsystem of 585528.19 (emmamglass/bacterialvaginosis_interactions), a genome-scale metabolic model of Gardnerella vaginalis ATCC 14018 = JCM 11026: 9 reactions and 9 genes.
The model file names no subsystems; reactions are grouped by the subsystem or pathway that their identifiers have in BiGG, VMH, KEGG or MetaCyc, so a group may be only a fragment of its pathway.
Identifiers like dfo:Dform_00671 are KEGG genes, often of other species, which seem to stand in for this genome's matching genes.

reaction | equation | compartment | EC | gene rule | PMID
Coproporphyrinogen-Iii:S-Adenosyl-L-Methionine Oxidoreductase(Decarboxylating) | CoproporphyrinogenIII + 2 S-Adenosyl-L-methionine <=> 2 CO2 + 2 L-Methionine + ProtoporphyrinogenIX + 2 5'-Deoxyadenosine | cytosol | 1.3.98.3, 1.3.99.22 | dfo:Dform_00671 | -
Protoporphyrinogen Oxidase | 3 O2 + ProtoporphyrinogenIX <=> 3 H2O2 + Protoporphyrin | cytosol | 1.3.3.4 | - | -
Magnesium-protoporphyrin IX chelatase | Mg + Protoporphyrin + H2O + ATP <=> Mg-protoporphyrin IX + ADP + Phosphate + 3 H+ | cytosol | 6.6.1.1 | mka:MK0192 or ssan:NX02_18490 | -
S-Adenosyl-L-Methionine:Cobalt-Precorrin-5B (C1)-Methyltransferase | Cobalt-precorrin 5B + S-Adenosyl-L-methionine <=> Cobalt-precorrin 6 + S-Adenosyl-homocysteine + H+ | cytosol | 2.1.1.195 | pth:PTH_0951 or fpra:CG447_11805 | -
(S)-4-Amino-5-oxopentanoate 4,5-aminomutase | L-Glutamate1-semialdehyde <=> 5-Aminolevulinate | cytosol | 5.4.3.8 | ckp:ckrop_1905 | -
adenosylcobyric acid synthase (glutamine-hydrolysing) | Adenosyl cobyrinate diamide + 4 H2O + 4 ATP + 4 L-Glutamine <=> Adenosylcobyric acid + 4 ADP + 4 Phosphate + 4 L-Glutamate + 4 H+ | cytosol | 6.3.5.10 | fpra:CG447_11875 | -
3-vinylbacteriochlorophyllide-a:ferredoxin oxidoreductase | Chlorophyllide + 2 H+ + Reducedferredoxin <=> 2-deacetyl-2-vinyl bacteriochlorophyllide a + Oxidizedferredoxin | cytosol | - | paa:Paes_1535 | -
3-hydroxyethylbacteriochlorophyllide-a:ferredoxin oxidoreductase | 2-devinyl-2-hydroxyethylchlorophyllide a + 2 H+ + Reducedferredoxin <=> 3-Hydroxyethylbacteriochlorophyllide a + Oxidizedferredoxin | cytosol | - | paa:Paes_1535 | -
Anaerobic Cobalt Chelatase | Co2+ + Sirohydrochlorin <=> Cobalt-precorrin 2 + 2 H+ | cytosol | 4.99.1.3 | kal:KALB_1452 | -

Subsystem: Porphyrin and chlorophyll metabolism